De Novo Triacylglycerol Biosynthesis TG(20:0/24:1(15Z)/18:1(9Z)) (SMP0019186, PW020061)

Organism: Homo sapiens
Category: Metabolite Pathway / Metabolic

Reactions:
1. NADH + Dihydroxyacetone phosphate + Hydrogen Ion => NAD + Glycerol 3-phosphate; catalysed by Glycerol-3-phosphate dehydrogenase [NAD(+)], cytoplasmic (GPD1)
2. Eicosanoyl-CoA + Glycerol 3-phosphate => Coenzyme A + LPA(20:0/0:0); catalysed by Glycerol-3-phosphate acyltransferase 1, mitochondrial (GPAM)
3. Nervonoyl-CoA + LPA(20:0/0:0) => Coenzyme A + PA(20:0/24:1(15Z)); catalysed by 1-acyl-sn-glycerol-3-phosphate acyltransferase alpha (AGPAT1)
4. Water + PA(20:0/24:1(15Z)) => DG(20:0/24:1(15Z)/0:0) + Phosphate; catalysed by Phosphatidate phosphatase LPIN1 (LPIN1)
5. Oleoyl-CoA + DG(20:0/24:1(15Z)/0:0) => Coenzyme A + TG(20:0/24:1(15Z)/18:1(9Z)); catalysed by Diacylglycerol O-acyltransferase 1 (DGAT1)

Linked pathways:
Glycolysis via Dihydroxyacetone phosphate

Proteins:
Glycerol-3-phosphate acyltransferase 1, mitochondrial (GPAM, Q9HCL2); Glycerol-3-phosphate dehydrogenase [NAD(+)], cytoplasmic (GPD1, P21695); 1-acyl-sn-glycerol-3-phosphate acyltransferase alpha (AGPAT1, Q99943); Diacylglycerol O-acyltransferase 1 (DGAT1, O75907); Phosphatidate phosphatase LPIN1 (LPIN1, Q14693)

Metabolites:
Coenzyme A; DG(20:0/24:1(15Z)/0:0); Dihydroxyacetone phosphate; Eicosanoyl-CoA; Glycerol 3-phosphate; Hydrogen Ion; LPA(20:0/0:0); NAD; NADH; Nervonoyl-CoA; Oleoyl-CoA; PA(20:0/24:1(15Z)); Phosphate; TG(20:0/24:1(15Z)/18:1(9Z)); Water

Summary:
A triglyceride (TG, triacylglycerol, TAG, or triacylglyceride) is an ester derived from glycerol and three fatty acids. Triglycerides are the main constituents of body fat in humans and other animals, as well as vegetable fat. They are also present in the blood to enable the bidirectional transference of adipose fat and blood glucose from the liver, and are a major component of human skin oils. (Wikipedia) De novo biosynthesis of triglycerides is also known as the phosphatidic acid pathway, and it is mainly associated with the liver and adipose tissue. All membrane-localized enzymes are coloured dark green in the image. First, dihydroxyacetone phosphate (or glycerone phosphate) from glycolysis is used by the cytosolic enzyme glycerol-3-phosphate dehydrogenase [NAD(+)] to synthesize sn-glycerol 3-phosphate. Second, the mitochondrial outer membrane enzyme glycerol-3-phosphate acyltransferase esterifies an acyl-group to the sn-1 position of sn-glycerol 3-phosphate to form 1-acyl-sn-glycerol 3-phosphate (lysophosphatidic acid or LPA). The next three steps are localized to the endoplasmic reticulum membrane. The enzyme 1-acyl-sn-glycerol-3-phosphate acyltransferase converts LPA into phosphatidic acid (1,2-diacyl-sn-glycerol 3-phosphate) by esterifying an acyl-group to the sn-2 position of the glycerol backbone. Next, magnesium-dependent phosphatidate phosphatase catalyzes the conversion of phosphatidic acid into diacylglycerol. Last, the enzyme diacylglycerol O-acyltransferase synthesizes triacylglycerol from diacylglycerol and a fatty acyl-CoA.

References:
PMID 18238778, PMID 21873652, PMID 16214399, PMID 8944226, PMID 24549054, PMID 7772607, PMID 14702039, PMID 17974005